Beta-Glucoside Metabolism in Escherichia coli K-12
Subsystem of Escherichia coli K12 SEED model (ModelSEED/ProjectNotebooks), a genome-scale metabolic model of Escherichia coli K-12. It holds 3 reactions and 4 genes.

- H2O + Arbutin-6P ⇌ Quinol + beta-D-Glucose 6-phosphate in the cytosol. Arbutin 6-phosphate glucohydrolase (EC 3.2.1.86), encoded by (peg.2671) or (peg.2853) or (peg.3658).
- H2O + Salicin-6P ⇌ beta-D-Glucose 6-phosphate + Saligenin in the cytosol. Salicin 6-phosphate glucohydrolase (EC 3.2.1.86), encoded by (peg.2671) or (peg.2853) or (peg.3658).
- H2O + CELB ⇌ 2 beta-D-Glucose in the cytosol. beta-D-Glucoside glucohydrolase (EC 3.2.1.21), encoded by peg.2106.

Genes: peg.2671, peg.2853, peg.3658, peg.2106